S-methyl-5-thio-alpha-D-ribose 1-phosphate degradation III in an organism or community that the file does not name
Subsystem of Cecum.out.p_ctg.gfa.seq.fa.len.circular.fa.152 (ParkinsonLab/ChickenGIT_modeling), a genome-scale metabolic model of an organism or community that the file does not name. It holds 3 reactions and 2 genes.

reaction | equation | compartment | EC | gene rule | PMID
O-acetyl-L-homoserine:methanethiol 3-amino-3-carboxypropyltransferase | MTTL + O-Acetyl-L-homoserine → H+ + L-Methionine + Acetate | cytosol | 2.5.1.49 | Cecum_out_p_ctg_gfa_seq_fa_len_circular__780677_781912 | -
O-acetyl-L-homoserine:hydrogen sulfide S-(3-amino-3-carboxypropyl)transferase | O-Acetyl-L-homoserine + H2S → Acetate + Homocysteine | cytosol | 2.5.1.49 | Cecum_out_p_ctg_gfa_seq_fa_len_circular__780677_781912 | -
O3-acetyl-L-serine:thiosulfate 2-amino-2-carboxyethyltransferase (reducing, L-cysteine-forming) | O-Acetyl-L-serine + H2S2O3 + trdrd → H+ + Acetate + L-Cysteine + Sulfite + trdox | cytosol | 2.5.1.49 | Cecum_out_p_ctg_gfa_seq_fa_len_circular__112896_113810 or Cecum_out_p_ctg_gfa_seq_fa_len_circular__780677_781912 | -